Carbon metabolism - Burkholderia mallei 6
KEGG pathway bmae01200
Organism: Burkholderia mallei 6 (Prokaryotes > Bacteria > Betaproteobacteria > Burkholderia)
Genes are placed on KEGG's reference pathway by orthology. The organism may not use every step.
Class: Pathway map

Carbon metabolism is the most basic aspect of life. This map presents an overall view of central carbon metabolism, where the number of carbons is shown for each compound denoted by a circle, excluding a cofactor (CoA, CoM, THF, or THMPT) that is replaced by an asterisk. The map contains carbon utilization pathways of glycolysis (map00010), pentose phosphate pathway (map00030), and citrate cycle (map00020), and six known carbon fixation pathways (map00710 and map00720) as well as some pathways of methane metabolism (map00680). The six carbon fixation pathways are: (1) reductive pentose phosphate cycle (Calvin cycle) in plants and cyanobacteria that perform oxygenic photosynthesis, (2) reductive citrate cycle in photosynthetic green sulfur bacteria and some chemolithoautotrophs, (3) 3-hydroxypropionate bi-cycle in photosynthetic green nonsulfur bacteria, two variants of 4-hydroxybutyrate pathways in Crenarchaeota called (4) hydroxypropionate-hydroxybutyrate cycle and (5) dicarboxylate-hydroxybutyrate cycle, and (6) reductive acetyl-CoA pathway in methanogenic bacteria.

## Pentose phosphate pathway (Pentose phosphate cycle) (module M00004, complete in this genome)
1. beta-D-Glucose 6-phosphate => D-Glucono-1,5-lactone 6-phosphate. beta-D-Glucose 6-phosphate + NADP+ <=> D-Glucono-1,5-lactone 6-phosphate + NADPH + H+ (R02736, EC 1.1.1.363, 1.1.1.49). Catalysed by glucose-6-phosphate 1-dehydrogenase: zwf (DM78_943). Alternatively: beta-D-Glucose 6-phosphate + NAD+ <=> D-Glucono-1,5-lactone 6-phosphate + NADH + H+ (R10907, EC 1.1.1.363). Catalysed by glucose-6-phosphate 1-dehydrogenase: zwf.
2. D-Glucono-1,5-lactone 6-phosphate => 6-Phospho-D-gluconate. D-Glucono-1,5-lactone 6-phosphate + H2O <=> 6-Phospho-D-gluconate (R02035, EC 3.1.1.31). Catalysed by 6-phosphogluconolactonase: DM78_942; 6-phosphogluconolactonase: DM78_2463.
3. 6-Phospho-D-gluconate => D-Ribulose 5-phosphate. 6-Phospho-D-gluconate + NADP+ <=> D-Ribulose 5-phosphate + CO2 + NADPH + H+ (R01528, EC 1.1.1.44). Catalysed by 6-phosphogluconate dehydrogenase: gnd (DM78_4263). Alternatively: 6-Phospho-D-gluconate + NAD+ <=> D-Ribulose 5-phosphate + CO2 + NADH + H+ (R10221, EC 1.1.1.343). Catalysed by 6-phosphogluconate dehydrogenase: gnd.
4. D-Ribulose 5-phosphate <=> D-Xylulose 5-phosphate (R01529, EC 5.1.3.1). Catalysed by ribulose-phosphate 3-epimerase: rpe (DM78_3592).
5. From the product of step 3: D-Ribulose 5-phosphate <=> D-Ribose 5-phosphate. D-Ribose 5-phosphate <=> D-Ribulose 5-phosphate (R01056, EC 5.3.1.6). Catalysed by ribose 5-phosphate isomerase A: rpiA (DM78_1338); ribose 5-phosphate isomerase B: rpiB (DM78_4878).
6. D-Ribose 5-phosphate + D-Xylulose 5-phosphate <=> Sedoheptulose 7-phosphate + D-Glyceraldehyde 3-phosphate. Sedoheptulose 7-phosphate + D-Glyceraldehyde 3-phosphate <=> D-Ribose 5-phosphate + D-Xylulose 5-phosphate (R01641, EC 2.2.1.1). Catalysed by transketolase: DM78_1935, DM78_1936, tkt (DM78_643).
7. Sedoheptulose 7-phosphate + D-Glyceraldehyde 3-phosphate <=> D-Erythrose 4-phosphate + D-Fructose 6-phosphate (R08575, EC 2.2.1.2). Catalysed by transaldolase: tal (DM78_2477).
8. D-Erythrose 4-phosphate + D-Xylulose 5-phosphate <=> D-Fructose 6-phosphate + D-Glyceraldehyde 3-phosphate. D-Fructose 6-phosphate + D-Glyceraldehyde 3-phosphate <=> D-Erythrose 4-phosphate + D-Xylulose 5-phosphate (R01067, EC 2.2.1.1). Catalysed by transketolase: DM78_1935, DM78_1936, tkt.
9. D-Fructose 6-phosphate <=> alpha-D-Glucose 6-phosphate. alpha-D-Glucose 6-phosphate <=> D-Fructose 6-phosphate (R13199, EC 5.3.1.9). Catalysed by glucose-6-phosphate isomerase: DM78_1774.
10. alpha-D-Glucose 6-phosphate <=> beta-D-Glucose 6-phosphate (R02739, EC 5.3.1.9). Catalysed by glucose-6-phosphate isomerase: DM78_1774.

## Citrate cycle (TCA cycle, Krebs cycle) (module M00009, complete in this genome)
1. Acetyl-CoA + Oxaloacetate <=> Citrate. Citrate + CoA <=> Acetyl-CoA + H2O + Oxaloacetate (R00351, EC 2.3.3.1, 2.3.3.5). Catalysed by citrate synthase: gltA (DM78_4925); 2-methylcitrate synthase: DM78_4833.
2. Citrate => Isocitrate. Citrate <=> cis-Aconitate + H2O (R01325, EC 4.2.1.3). Catalysed by aconitate hydratase A / 2-methylisocitrate dehydratase: acnA (DM78_4914). Then: Isocitrate <=> cis-Aconitate + H2O (R01900, EC 4.2.1.3). Catalysed by aconitate hydratase A / 2-methylisocitrate dehydratase: acnA. Alternatively: Citrate <=> Isocitrate (R01324, EC 4.2.1.3). Catalysed by aconitate hydratase A / 2-methylisocitrate dehydratase: acnA.
3. Isocitrate => 2-Oxoglutarate. Isocitrate + NADP+ <=> Oxalosuccinate + NADPH + H+ (R01899, EC 1.1.1.42). Catalysed by isocitrate dehydrogenase: icd (DM78_860). Then: Oxalosuccinate <=> 2-Oxoglutarate + CO2 (R00268, EC 1.1.1.42). Catalysed by isocitrate dehydrogenase: icd. Alternatively: Isocitrate + NADP+ <=> 2-Oxoglutarate + CO2 + NADPH + H+ (R00267, EC 1.1.1.42). Catalysed by isocitrate dehydrogenase: icd.
4. 2-Oxoglutarate + Enzyme N6-(lipoyl)lysine => [Dihydrolipoyllysine-residue succinyltransferase] S-succinyldihydrolipoyllysine. 2-Oxoglutarate + Thiamin diphosphate <=> 3-Carboxy-1-hydroxypropyl-ThPP + CO2 (R00621, EC 1.2.4.2). Catalysed by 2-oxoglutarate dehydrogenase E1 component: sucA (DM78_1605). Then: 3-Carboxy-1-hydroxypropyl-ThPP + Enzyme N6-(lipoyl)lysine <=> [Dihydrolipoyllysine-residue succinyltransferase] S-succinyldihydrolipoyllysine + Thiamin diphosphate (R03316, EC 1.2.4.2). Catalysed by 2-oxoglutarate dehydrogenase E1 component: sucA. Alternatively: 2-Oxoglutarate + Enzyme N6-(lipoyl)lysine <=> [Dihydrolipoyllysine-residue succinyltransferase] S-succinyldihydrolipoyllysine + CO2 (R01700, EC 1.2.4.2). Catalysed by 2-oxoglutarate dehydrogenase E1 component: sucA.
5. [Dihydrolipoyllysine-residue succinyltransferase] S-succinyldihydrolipoyllysine => Succinyl-CoA + Enzyme N6-(dihydrolipoyl)lysine. Succinyl-CoA + Enzyme N6-(dihydrolipoyl)lysine <=> CoA + [Dihydrolipoyllysine-residue succinyltransferase] S-succinyldihydrolipoyllysine (R02570, EC 2.3.1.61). Catalysed by 2-oxoglutarate dehydrogenase E2 component (dihydrolipoamide succinyltransferase): sucB (DM78_1604).
6. Enzyme N6-(dihydrolipoyl)lysine => Enzyme N6-(lipoyl)lysine. Enzyme N6-(dihydrolipoyl)lysine + NAD+ <=> Enzyme N6-(lipoyl)lysine + NADH + H+ (R07618, EC 1.8.1.4). Catalysed by dihydrolipoyl dehydrogenase: lpdA (DM78_1603), lpdA (DM78_2018), lpdA (DM78_4390).
7. Succinyl-CoA <=> Succinate. ATP + Succinate + CoA <=> ADP + Orthophosphate + Succinyl-CoA (R00405, EC 6.2.1.5). Catalysed by succinyl-CoA synthetase alpha subunit: sucD (DM78_321); succinyl-CoA synthetase beta subunit: sucC (DM78_322).
8. Succinate <=> Fumarate. Quinone + Succinate <=> Hydroquinone + Fumarate (R02164, EC 1.3.5.1). Catalysed by succinate dehydrogenase flavoprotein subunit: sdhA (DM78_4922); succinate dehydrogenase iron-sulfur subunit: DM78_4381, DM78_4923; succinate dehydrogenase cytochrome b subunit: sdhC (DM78_4920); succinate dehydrogenase membrane anchor subunit: sdhD (DM78_4921).
9. Fumarate <=> (S)-Malate. (S)-Malate <=> Fumarate + H2O (R01082, EC 4.2.1.2). Catalysed by fumarate hydratase, class I: DM78_4898; fumarate hydratase, class II: fumC (DM78_1094).
10. (S)-Malate <=> Oxaloacetate. (S)-Malate + NAD+ <=> Oxaloacetate + NADH + H+ (R00342, EC 1.1.1.37). Catalysed by malate dehydrogenase: mdh (DM78_4918).

## Methylcitrate cycle (module M00982, complete in this genome)
1. Oxaloacetate + Propanoyl-CoA <=> 2-Methylcitrate. 2-Methylcitrate + CoA <=> Propanoyl-CoA + Oxaloacetate + H2O (R00931, EC 2.3.3.5). Catalysed by 2-methylcitrate synthase: DM78_4833.
2. 2-Methylcitrate => 2-Methyl-trans-aconitate. 2-Methylcitrate <=> 2-Methyl-trans-aconitate + H2O (R11263, EC 4.2.1.117). Catalysed by 2-methylcitrate dehydratase (2-methyl-trans-aconitate forming): acnD (DM78_4834).
3. 2-Methyl-trans-aconitate <=> (Z)-But-2-ene-1,2,3-tricarboxylate (R11264, EC 5.3.3.-). Catalysed by 2-methylaconitate isomerase: prpF (DM78_4835).
- Alternative to steps 2-3: 2-Methylcitrate => (Z)-But-2-ene-1,2,3-tricarboxylate. 2-Methylcitrate <=> (Z)-But-2-ene-1,2,3-tricarboxylate + H2O (R04424, EC 4.2.1.79). Catalysed by 2-methylcitrate dehydratase: DM78_4757, prpD (DM78_4915).
4. (Z)-But-2-ene-1,2,3-tricarboxylate <=> (2S,3R)-3-Hydroxybutane-1,2,3-tricarboxylate. (2S,3R)-3-Hydroxybutane-1,2,3-tricarboxylate <=> (Z)-But-2-ene-1,2,3-tricarboxylate + H2O (R04425, EC 4.2.1.99). Catalysed by aconitate hydratase A / 2-methylisocitrate dehydratase: acnA.
5. (2S,3R)-3-Hydroxybutane-1,2,3-tricarboxylate <=> Succinate. (2S,3R)-3-Hydroxybutane-1,2,3-tricarboxylate <=> Pyruvate + Succinate (R00409, EC 4.1.3.30). Catalysed by isocitrate/methylisocitrate lyase: aceA (DM78_1899).
6. Succinate <=> Fumarate. Reaction R02164 (sdhA, DM78_4381, DM78_4923, sdhC, sdhD), as in step 8 of module M00009.
7. Fumarate <=> (S)-Malate. Reaction R01082 (DM78_4898, fumC), as in step 9 of module M00009.
8. (S)-Malate <=> Oxaloacetate. Reaction R00342 (mdh), as in step 10 of module M00009.

## Glycolysis, core module involving three-carbon compounds (module M00002, complete in this genome)
1. Glycerone phosphate <=> D-Glyceraldehyde 3-phosphate. D-Glyceraldehyde 3-phosphate <=> Glycerone phosphate (R01015, EC 5.3.1.1). Catalysed by triosephosphate isomerase (TIM): tpiA (DM78_2377).
2. D-Glyceraldehyde 3-phosphate <=> 3-Phospho-D-glyceroyl phosphate. D-Glyceraldehyde 3-phosphate + Orthophosphate + NAD+ <=> 3-Phospho-D-glyceroyl phosphate + NADH + H+ (R01061, EC 1.2.1.12). Catalysed by glyceraldehyde 3-phosphate dehydrogenase (phosphorylating): gap (DM78_642).
3. 3-Phospho-D-glyceroyl phosphate <=> 3-Phospho-D-glycerate. ATP + 3-Phospho-D-glycerate <=> ADP + 3-Phospho-D-glyceroyl phosphate (R01512, EC 2.7.2.3). Catalysed by phosphoglycerate kinase: DM78_302.
4. 3-Phospho-D-glycerate <=> 2-Phospho-D-glycerate. 2-Phospho-D-glycerate <=> 3-Phospho-D-glycerate (R01518, EC 5.4.2.11). Catalysed by 2,3-bisphosphoglycerate-dependent phosphoglycerate mutase: gpmA (DM78_2950); 2,3-bisphosphoglycerate-dependent phosphoglycerate mutase: DM78_532.
5. 2-Phospho-D-glycerate <=> Phosphoenolpyruvate. 2-Phospho-D-glycerate <=> Phosphoenolpyruvate + H2O (R00658, EC 4.2.1.11). Catalysed by enolase 1/2/3: eno (DM78_1987).
6. Phosphoenolpyruvate => Pyruvate. ATP + Pyruvate <=> ADP + Phosphoenolpyruvate (R00200, EC 2.7.1.40). Catalysed by pyruvate kinase: pyk (DM78_301).

## Glyoxylate cycle (module M00012, complete in this genome)
1. Acetyl-CoA + Oxaloacetate <=> Citrate. Reaction R00351 (gltA, DM78_4833), as in step 1 of module M00009.
2. Citrate => cis-Aconitate. Reaction R01325 (acnA), as in step 2 of module M00009.
3. cis-Aconitate => Isocitrate. Reaction R01900 (acnA), as in step 2 of module M00009.
4. Isocitrate => Glyoxylate. Isocitrate <=> Succinate + Glyoxylate (R00479, EC 4.1.3.1). Catalysed by isocitrate/methylisocitrate lyase: aceA.
5. Acetyl-CoA + Glyoxylate <=> (S)-Malate. (S)-Malate + CoA <=> Acetyl-CoA + H2O + Glyoxylate (R00472, EC 2.3.3.9). Catalysed by malate synthase: aceB (DM78_1903).
6. (S)-Malate <=> Oxaloacetate. Reaction R00342 (mdh), as in step 10 of module M00009.

## Entner-Doudoroff pathway, glucose-6P => glyceraldehyde-3P + pyruvate (module M00008, complete in this genome)
1. beta-D-Glucose 6-phosphate => D-Glucono-1,5-lactone 6-phosphate. Reaction R02736 (zwf), as in step 1 of module M00004.
2. D-Glucono-1,5-lactone 6-phosphate => 6-Phospho-D-gluconate. Reaction R02035 (DM78_942, DM78_2463), as in step 2 of module M00004.
3. 6-Phospho-D-gluconate => 2-Dehydro-3-deoxy-6-phospho-D-gluconate. 6-Phospho-D-gluconate <=> 2-Dehydro-3-deoxy-6-phospho-D-gluconate + H2O (R02036, EC 4.2.1.12). Catalysed by phosphogluconate dehydratase: edd (DM78_621).
4. 2-Dehydro-3-deoxy-6-phospho-D-gluconate <=> D-Glyceraldehyde 3-phosphate + Pyruvate (R05605, EC 4.1.2.14). Catalysed by 2-dehydro-3-deoxyphosphogluconate aldolase / (4S)-4-hydroxy-2-oxoglutarate aldolase: eda (DM78_620).

## Glycine cleavage system (module M00621, complete in this genome)
1. Glycine + Lipoylprotein <=> [Protein]-S8-aminomethyldihydrolipoyllysine + CO2 (R03425, EC 1.4.4.2). Catalysed by glycine cleavage system P protein (glycine dehydrogenase): gcvP (DM78_32).
2. [Protein]-S8-aminomethyldihydrolipoyllysine + Tetrahydrofolate <=> Dihydrolipoylprotein + 5,10-Methylenetetrahydrofolate + Ammonia (R04125, EC 2.1.2.10). Catalysed by glycine cleavage system T protein (aminomethyltransferase): gcvT (DM78_30).
3. Dihydrolipoylprotein => Lipoylprotein. Dihydrolipoylprotein + NAD+ <=> Lipoylprotein + NADH + H+ (R03815, EC 1.8.1.4). Catalysed by dihydrolipoyl dehydrogenase: lpdA.
4. From the substrate of step 2: Glycine + Tetrahydrofolate => Ammonia + 5,10-Methylenetetrahydrofolate. Glycine + Tetrahydrofolate + NAD+ <=> 5,10-Methylenetetrahydrofolate + Ammonia + CO2 + NADH + H+ (R01221, EC 1.4.1.27). Catalysed by glycine cleavage system P protein (glycine dehydrogenase): gcvP; dihydrolipoyl dehydrogenase: lpdA; glycine cleavage system T protein (aminomethyltransferase): gcvT; glycine cleavage system H protein: gcvH (DM78_31).

## Serine biosynthesis, glycerate-3P => serine (module M00020, complete in this genome)
1. 3-Phospho-D-glycerate => 3-Phosphonooxypyruvate. 3-Phospho-D-glycerate + NAD+ <=> 3-Phosphonooxypyruvate + NADH + H+ (R01513, EC 1.1.1.95). Catalysed by D-3-phosphoglycerate dehydrogenase / 2-oxoglutarate reductase: DM78_450.
2. 3-Phosphonooxypyruvate => O-Phospho-L-serine. O-Phospho-L-serine + 2-Oxoglutarate <=> 3-Phosphonooxypyruvate + L-Glutamate (R04173, EC 2.6.1.52). Catalysed by phosphoserine aminotransferase: serC (DM78_1037), serC (DM78_1932).
3. O-Phospho-L-serine => L-Serine. O-Phospho-L-serine + H2O <=> L-Serine + Orthophosphate (R00582, EC 3.1.3.3). Catalysed by phosphoserine phosphatase: serB (DM78_1645).

## Phosphate acetyltransferase-acetate kinase pathway, acetyl-CoA => acetate (module M00579, complete in this genome)
1. Acetyl-CoA <=> Acetyl phosphate. Acetyl-CoA + Orthophosphate <=> CoA + Acetyl phosphate (R00230, EC 2.3.1.8). Catalysed by phosphate acetyltransferase: DM78_4483.
2. Acetyl phosphate <=> Acetate. ATP + Acetate <=> ADP + Acetyl phosphate (R00315, EC 2.7.2.1). Catalysed by acetate kinase: DM78_4484.

## Reductive pentose phosphate cycle (Calvin cycle) (module M00165, partly present)
1. CO2 + D-Ribulose 1,5-bisphosphate => 3-Phospho-D-glycerate. Reaction R00024. No gene is listed for this step.
2. 3-Phospho-D-glycerate <=> 3-Phospho-D-glyceroyl phosphate. Reaction R01512 (DM78_302), as in step 3 of module M00002.
3. 3-Phospho-D-glyceroyl phosphate <=> D-Glyceraldehyde 3-phosphate. Reaction R01061 (gap), as in step 2 of module M00002.
4. D-Glyceraldehyde 3-phosphate <=> Glycerone phosphate. Reaction R01015 (tpiA), as in step 1 of module M00002.
5. D-Glyceraldehyde 3-phosphate + Glycerone phosphate <=> D-Fructose 1,6-bisphosphate. D-Fructose 1,6-bisphosphate <=> Glycerone phosphate + D-Glyceraldehyde 3-phosphate (R01068, EC 4.1.2.13). Catalysed by fructose-bisphosphate aldolase, class II: fba (DM78_300).
6. D-Fructose 1,6-bisphosphate => D-Fructose 6-phosphate. D-Fructose 1,6-bisphosphate + H2O <=> D-Fructose 6-phosphate + Orthophosphate (R00762, EC 3.1.3.11). Catalysed by fructose-1,6-bisphosphatase I: DM78_1002.
7. D-Fructose 6-phosphate + D-Glyceraldehyde 3-phosphate <=> D-Erythrose 4-phosphate + D-Xylulose 5-phosphate. Reaction R01067 (DM78_1935, DM78_1936, tkt), as in step 8 of module M00004.
8. D-Erythrose 4-phosphate + Glycerone phosphate => Sedoheptulose 1,7-bisphosphate. Sedoheptulose 1,7-bisphosphate <=> Glycerone phosphate + D-Erythrose 4-phosphate (R01829, EC 4.1.2.13). Catalysed by fructose-bisphosphate aldolase, class II: fba.
9. From the product of step 7: D-Erythrose 4-phosphate + D-Fructose 6-phosphate <=> Sedoheptulose 7-phosphate + D-Glyceraldehyde 3-phosphate. Reaction R08575 (tal), as in step 7 of module M00004.
10. From the product of step 8: Sedoheptulose 1,7-bisphosphate => Sedoheptulose 7-phosphate. Reaction R01845. No gene is listed for this step.
11. Sedoheptulose 7-phosphate + D-Glyceraldehyde 3-phosphate <=> D-Ribose 5-phosphate + D-Xylulose 5-phosphate. Reaction R01641 (DM78_1935, DM78_1936, tkt), as in step 6 of module M00004.
12. D-Ribose 5-phosphate <=> D-Ribulose 5-phosphate. Reaction R01056 (rpiA, rpiB), as in step 5 of module M00004.
13. From the product of step 11: D-Xylulose 5-phosphate <=> D-Ribulose 5-phosphate. Reaction R01529 (rpe), as in step 4 of module M00004.
14. D-Ribulose 5-phosphate => D-Ribulose 1,5-bisphosphate. Reaction R01523. No gene is listed for this step.

## C4-dicarboxylic acid cycle, NADP - malic enzyme type (module M00172, partly present)
1. Phosphoenolpyruvate => Oxaloacetate. Orthophosphate + Oxaloacetate <=> H2O + Phosphoenolpyruvate + CO2 (R00345, EC 4.1.1.31). Catalysed by phosphoenolpyruvate carboxylase: DM78_2083.
2. Oxaloacetate <=> (S)-Malate. Reaction R00343. No gene is listed for this step.
3. (S)-Malate <=> Pyruvate + CO2. (S)-Malate + NADP+ <=> Pyruvate + CO2 + NADPH + H+ (R00216, EC 1.1.1.40). Catalysed by malate dehydrogenase (oxaloacetate-decarboxylating)(NADP+): maeB (DM78_3043), DM78_649.
4. Pyruvate => Phosphoenolpyruvate. Reaction R00206. No gene is listed for this step.

## Further reactions
- Acetyl-CoA => Malonyl-CoA. ATP + Acetyl-CoA + HCO3- <=> ADP + Orthophosphate + Malonyl-CoA (R00742, EC 6.4.1.2). Catalysed by acetyl-CoA carboxylase, biotin carboxylase subunit: accC (DM78_4821), accC (DM78_674); acetyl-CoA carboxylase carboxyl transferase subunit alpha: accA (DM78_1957); acetyl-CoA carboxylase carboxyl transferase subunit beta: accD (DM78_4225); acetyl-CoA carboxylase biotin carboxyl carrier protein: DM78_4822, accB (DM78_673).
- 3-Hydroxypropionyl-CoA => Propenoyl-CoA. 3-Hydroxypropionyl-CoA <=> Propenoyl-CoA + H2O (R03045, EC 4.2.1.17). Catalysed by 3-hydroxyacyl-CoA dehydrogenase / enoyl-CoA hydratase / 3-hydroxybutyryl-CoA epimerase: DM78_14.
- Crotonoyl-CoA <=> (S)-3-Hydroxybutanoyl-CoA. (S)-3-Hydroxybutanoyl-CoA <=> Crotonoyl-CoA + H2O (R03026, EC 4.2.1.17). Catalysed by 3-hydroxyacyl-CoA dehydrogenase / enoyl-CoA hydratase / 3-hydroxybutyryl-CoA epimerase: DM78_14.
- (S)-3-Hydroxybutanoyl-CoA <=> Acetoacetyl-CoA. (S)-3-Hydroxybutanoyl-CoA + NAD+ <=> Acetoacetyl-CoA + NADH + H+ (R01975, EC 1.1.1.35). Catalysed by 3-hydroxyacyl-CoA dehydrogenase / enoyl-CoA hydratase / 3-hydroxybutyryl-CoA epimerase: DM78_14; 3-hydroxyacyl-CoA dehydrogenase: DM78_1763, DM78_2975, DM78_392.
- Acetoacetyl-CoA <=> Acetyl-CoA. 2 Acetyl-CoA <=> CoA + Acetoacetyl-CoA (R00238, EC 2.3.1.16, 2.3.1.9). Catalysed by acetyl-CoA C-acetyltransferase: DM78_13, DM78_1648, DM78_1653, DM78_1761, DM78_2845.
- Pyruvate => Phosphoenolpyruvate. ATP + Pyruvate + H2O <=> AMP + Phosphoenolpyruvate + Orthophosphate (R00199, EC 2.7.9.2). Catalysed by pyruvate, water dikinase: ppsA (DM78_1850).
- Acetoacetyl-CoA <=> (R)-3-Hydroxybutanoyl-CoA. (R)-3-Hydroxybutanoyl-CoA + NADP+ <=> Acetoacetyl-CoA + NADPH + H+ (R01977, EC 1.1.1.36). Catalysed by acetoacetyl-CoA reductase: phbB-1 (DM78_1652), phbB (DM78_4443).
- alpha-D-Glucose => alpha-D-Glucose 6-phosphate. ATP + alpha-D-Glucose <=> ADP + alpha-D-Glucose 6-phosphate (R01786, EC 2.7.1.2). Catalysed by glucokinase: glk (DM78_941).
- Hydrogen peroxide => Oxygen. 2 Hydrogen peroxide <=> Oxygen + 2 H2O (R00009, EC 1.11.1.6). Catalysed by catalase: DM78_3880.
- Glycine => L-Serine. 5,10-Methylenetetrahydrofolate + Glycine + H2O <=> Tetrahydrofolate + L-Serine (R00945, EC 2.1.2.1). Catalysed by glycine hydroxymethyltransferase: DM78_2643, glyA2 (DM78_3530).
- Acetate => Acetyl-CoA. ATP + Acetate + CoA <=> AMP + Diphosphate + Acetyl-CoA (R00235, EC 6.2.1.1). Catalysed by acetyl-CoA synthetase: DM78_2206, acs (DM78_4902).
- 10-Formyltetrahydrofolate => 5,10-Methenyltetrahydrofolate. 5,10-Methenyltetrahydrofolate + H2O <=> 10-Formyltetrahydrofolate + H+ (R01655, EC 3.5.4.9). Catalysed by methylenetetrahydrofolate dehydrogenase (NADP+) / methenyltetrahydrofolate cyclohydrolase: DM78_2023.
- 5,10-Methenyltetrahydrofolate => 5,10-Methylenetetrahydrofolate. 5,10-Methylenetetrahydrofolate + NADP+ <=> 5,10-Methenyltetrahydrofolate + NADPH (R01220, EC 1.5.1.5). Catalysed by methylenetetrahydrofolate dehydrogenase (NADP+) / methenyltetrahydrofolate cyclohydrolase: DM78_2023.
- 5,10-Methylenetetrahydrofolate => 5-Methyltetrahydrofolate. 5-Methyltetrahydrofolate + NAD+ <=> 5,10-Methylenetetrahydrofolate + NADH + H+ (R07168, EC 1.5.1.54). Catalysed by methylenetetrahydrofolate reductase (NADH): metF (DM78_842).
- 3-Oxopropanoate => Acetyl-CoA. 3-Oxopropanoate + CoA + NAD+ <=> Acetyl-CoA + CO2 + NADH + H+ (R00705, EC 1.2.1.18, 1.2.1.27). Catalysed by malonate-semialdehyde dehydrogenase (acetylating) / methylmalonate-semialdehyde dehydrogenase: mmsA (DM78_3504), mmsA (DM78_62).
- 3-Oxopropanoate => Acetyl-CoA. 3-Oxopropanoate + CoA + NADP+ <=> Acetyl-CoA + CO2 + NADPH + H+ (R00706, EC 1.2.1.18). Catalysed by malonate-semialdehyde dehydrogenase (acetylating) / methylmalonate-semialdehyde dehydrogenase: mmsA.
- 2-Dehydro-3-deoxy-D-gluconate => 2-Dehydro-3-deoxy-6-phospho-D-gluconate. ATP + 2-Dehydro-3-deoxy-D-gluconate <=> ADP + 2-Dehydro-3-deoxy-6-phospho-D-gluconate (R01541, EC 2.7.1.45). Catalysed by 2-dehydro-3-deoxygluconokinase: DM78_1513, DM78_1649.
- L-Serine => O-Acetyl-L-serine. L-Serine + Acetyl-CoA <=> O-Acetyl-L-serine + CoA (R00586, EC 2.3.1.30). Catalysed by serine O-acetyltransferase: cysE (DM78_1964), DM78_3647, DM78_4532.
- D-Ribose 5-phosphate <=> 5-Phospho-alpha-D-ribose 1-diphosphate. ATP + D-Ribose 5-phosphate <=> AMP + 5-Phospho-alpha-D-ribose 1-diphosphate (R01049, EC 2.7.6.1). Catalysed by ribose-phosphate pyrophosphokinase: prs (DM78_755).
- 2-Oxoglutarate <=> L-Glutamate. L-Glutamate + NADP+ + H2O <=> 2-Oxoglutarate + Ammonia + NADPH + H+ (R00248, EC 1.4.1.3). Catalysed by glutamate dehydrogenase (NAD(P)+): DM78_614.
- Pyruvate => Acetyl-CoA. Pyruvate + CoA + NAD+ <=> Acetyl-CoA + CO2 + NADH + H+ (R00209, EC 1.2.1.104). Catalysed by pyruvate dehydrogenase E1 component: aceE (DM78_2020), aceE (DM78_4242); dihydrolipoyl dehydrogenase: lpdA; pyruvate dehydrogenase E2 component (dihydrolipoyllysine-residue acetyltransferase): aceF (DM78_2019).
- Succinate semialdehyde <=> 4-Hydroxybutanoic acid. 4-Hydroxybutanoic acid + NAD+ <=> Succinate semialdehyde + NADH + H+ (R01644, EC 1.1.1.61). Catalysed by 4-hydroxybutyrate dehydrogenase: DM78_2160.
- Crotonoyl-CoA => Butanoyl-CoA. Butanoyl-CoA + NAD+ <=> Crotonoyl-CoA + NADH + H+ (R01171, EC 1.3.1.44). Catalysed by enoyl-[acyl-carrier protein] reductase / trans-2-enoyl-CoA reductase (NAD+): DM78_2182.
- 2-Oxoglutarate => Succinyl-CoA. 2-Oxoglutarate + CoA + NAD+ <=> Succinyl-CoA + CO2 + NADH + H+ (R08549, EC 1.2.1.105). Catalysed by 2-oxoglutarate dehydrogenase E1 component: sucA; dihydrolipoyl dehydrogenase: lpdA; 2-oxoglutarate dehydrogenase E2 component (dihydrolipoamide succinyltransferase): sucB.
- alpha-D-Glucose 6-phosphate <=> beta-D-Fructose 6-phosphate (R02740, EC 5.3.1.9). Catalysed by glucose-6-phosphate isomerase: DM78_1774.
- L-Serine => Ammonia + Pyruvate. L-Serine <=> Pyruvate + Ammonia (R00220, EC 4.3.1.17, 4.3.1.19). Catalysed by L-serine dehydratase: DM78_34; threonine dehydratase: psdht (DM78_1812), ilvA (DM78_3723), ilvA (DM78_408).
- Ammonia => Carbamoyl phosphate. ATP + Ammonia + HCO3- <=> ADP + Carbamoyl phosphate + H2O (R00150, EC 2.7.2.2). Catalysed by carbamate kinase: arcC (DM78_1477).
- Formate => CO2. Formate + NAD+ <=> H+ + CO2 + NADH (R00519, EC 1.17.1.9). Catalysed by formate dehydrogenase major subunit: DM78_1020, DM78_4192; formate dehydrogenase iron-sulfur subunit: DM78_1021, fdxH (DM78_4189); formate dehydrogenase subunit delta: DM78_1019; formate dehydrogenase subunit gamma: DM78_1022, DM78_4188.
- D-Gluconic acid => 6-Phospho-D-gluconate. ATP + D-Gluconic acid <=> ADP + 6-Phospho-D-gluconate (R01737, EC 2.7.1.12). Catalysed by gluconokinase: DM78_618.
- Formaldehyde => Formate. S-Formylglutathione + H2O <=> Formate + Glutathione (R00527, EC 3.1.2.12). Catalysed by S-formylglutathione hydrolase: fghA (DM78_274).
- Formaldehyde => Formate. S-(Hydroxymethyl)glutathione + NAD+ <=> S-Formylglutathione + NADH + H+ (R06983, EC 1.1.1.284). Catalysed by S-(hydroxymethyl)glutathione dehydrogenase / alcohol dehydrogenase: DM78_275.
- D-Glucono-1,5-lactone => D-Gluconic acid. D-Glucono-1,5-lactone + H2O <=> D-Gluconic acid (R01519, EC 3.1.1.17). Catalysed by gluconolactonase: DM78_4535.

## Modules complete in this genome
- Serine biosynthesis, glycerate-3P => serine (M00020)
- Citrate cycle, first carbon oxidation, oxaloacetate => 2-oxoglutarate (M00010)
- Citrate cycle, second carbon oxidation, 2-oxoglutarate => oxaloacetate (M00011)
- Glyoxylate cycle (M00012)
- Glycolysis, core module involving three-carbon compounds (M00002)
- Pentose phosphate pathway (Pentose phosphate cycle) (M00004)
- PRPP biosynthesis, ribose-5P => PRPP (M00005)
- Pentose phosphate pathway, oxidative phase, glucose-6P => ribulose-5P (M00006)
- Pentose phosphate pathway, non-oxidative phase, fructose-6P => ribose-5P (M00007)
- Entner-Doudoroff pathway, glucose-6P => glyceraldehyde-3P + pyruvate (M00008)
- Citrate cycle (TCA cycle, Krebs cycle) (M00009)
- Glycine cleavage system (M00621)
- Phosphate acetyltransferase-acetate kinase pathway, acetyl-CoA => acetate (M00579)
- CAM (Crassulacean acid metabolism), dark (M00168)
- Pyruvate oxidation, pyruvate => acetyl-CoA (M00307)
- Methylcitrate cycle (M00982)
